One subsystem of AGORA2 Escherichia coli 97 0246, a genome-scale metabolic model of Escherichia coli 97 0246, version 2.01: 6 reactions and 15 genes.

reaction | equation | compartment | EC | gene rule | PMID
GTP:alpha-D-glucose-1-phosphate guanylyltransferase | D-Glucose 1-phosphate + GTP + H+ => GDP-glucose + Diphosphate | cytosol | - | WP_000011601.1 or EC970246_RS24610 | -
CDP-3,6-dideoxy-D-glucose 2-epimerase | CDP-3,6-dideoxy-D-glucose <=> CDP-3,6-dideoxy-D-mannose | cytosol | - | EC970246_RS09050 or WP_000866675.1 | -
ADP:glucose-1-phosphate adenylyltransferase | ADP + D-Glucose 1-phosphate + H+ <=> ADP alpha-D-glucoside(2-) + phosphate | cytosol | - | WP_001090361.1 | -
Glucose-1-Phosphate Thymidylyltransferase | dTTP + D-Glucose 1-phosphate + H+ => dTDP-glucose(2-) + Diphosphate | cytosol | 2.7.7.24 | WP_000676087.1 or EC970246_RS05420 or EC970246_RS09035 or EC970246_RS23360 | -
DTDPglucose 4, 6-Dehydratase | dTDP-glucose(2-) => dTDP-4-dehydro-6-deoxy-alpha-D-glucose(2-) + H2O | cytosol | 4.2.1.46 | WP_000699410.1 or EC970246_RS09040 or EC970246_RS05415 or WP_001226591.1 | -
ATP:D-ribose-5-phosphate 1-phosphotransferase | ATP + alpha-D-Ribose 5-phosphate <=> ADP + H+ + D-Ribose 1,5-bisphosphate | cytosol | - | WP_000068065.1 or EC970246_RS08130 | -

Genes: WP_000011601.1, EC970246_RS24610, EC970246_RS09050, WP_000866675.1, WP_001090361.1, WP_000676087.1, EC970246_RS05420, EC970246_RS09035, EC970246_RS23360, WP_000068065.1, EC970246_RS08130, WP_000699410.1, EC970246_RS09040, EC970246_RS05415, WP_001226591.1

Subsystem: Nucleotide sugar metabolism